Organism: Homo sapiens
Category: Metabolite Pathway / Metabolic

Summary
A triglyceride (TG, triacylglycerol, TAG, or triacylglyceride) is an ester derived from glycerol and three fatty acids. Triglycerides are the main constituents of body fat in humans and other animals, as well as vegetable fat. They are also present in the blood to enable the bidirectional transference of adipose fat and blood glucose from the liver, and are a major component of human skin oils. (Wikipedia) De novo biosynthesis of triglycerides is also known as the phosphatidic acid pathway, and it is mainly associated with the liver and adipose tissue. All membrane-localized enzymes are coloured dark green in the image. First, dihydroxyacetone phosphate (or glycerone phosphate) from glycolysis is used by the cytosolic enzyme glycerol-3-phosphate dehydrogenase [NAD(+)] to synthesize sn-glycerol 3-phosphate. Second, the mitochondrial outer membrane enzyme glycerol-3-phosphate acyltransferase esterifies an acyl-group to the sn-1 position of sn-glycerol 3-phosphate to form 1-acyl-sn-glycerol 3-phosphate (lysophosphatidic acid or LPA). The next three steps are localized to the endoplasmic reticulum membrane. The enzyme 1-acyl-sn-glycerol-3-phosphate acyltransferase converts LPA into phosphatidic acid (1,2-diacyl-sn-glycerol 3-phosphate) by esterifying an acyl-group to the sn-2 position of the glycerol backbone. Next, magnesium-dependent phosphatidate phosphatase catalyzes the conversion of phosphatidic acid into diacylglycerol. Last, the enzyme diacylglycerol O-acyltransferase synthesizes triacylglycerol from diacylglycerol and a fatty acyl-CoA.

Proteins
Glycerol-3-phosphate acyltransferase 1, mitochondrial (GPAM, Q9HCL2); Glycerol-3-phosphate dehydrogenase [NAD(+)], cytoplasmic (GPD1, P21695); 1-acyl-sn-glycerol-3-phosphate acyltransferase alpha (AGPAT1, Q99943); Diacylglycerol O-acyltransferase 1 (DGAT1, O75907); Phosphatidate phosphatase LPIN1 (LPIN1, Q14693)

Metabolites
Clupanodonoyl-CoA; Coenzyme A; DG(15:0/22:5(7Z,10Z,13Z,16Z,19Z)/0:0); Dihydroxyacetone phosphate; Erucoyl-CoA; Glycerol 3-phosphate; Hydrogen Ion; LPA(15:0/0:0); NAD; NADH; PA(15:0/22:5(7Z,10Z,13Z,16Z,19Z)); Pentadecanoyl-CoA; Phosphate; TG(15:0/22:5(7Z,10Z,13Z,16Z,19Z)/22:1(13Z)); Water

Reactions and transport
1. NADH + Dihydroxyacetone phosphate + Hydrogen Ion => NAD + Glycerol 3-phosphate; catalyst: Glycerol-3-phosphate dehydrogenase [NAD(+)], cytoplasmic (GPD1)
2. Pentadecanoyl-CoA + Glycerol 3-phosphate => Coenzyme A + LPA(15:0/0:0); catalyst: Glycerol-3-phosphate acyltransferase 1, mitochondrial (GPAM)
3. Clupanodonoyl-CoA + LPA(15:0/0:0) => Coenzyme A + PA(15:0/22:5(7Z,10Z,13Z,16Z,19Z)); catalyst: 1-acyl-sn-glycerol-3-phosphate acyltransferase alpha (AGPAT1)
4. Water + PA(15:0/22:5(7Z,10Z,13Z,16Z,19Z)) => DG(15:0/22:5(7Z,10Z,13Z,16Z,19Z)/0:0) + Phosphate; catalyst: Phosphatidate phosphatase LPIN1 (LPIN1)
5. DG(15:0/22:5(7Z,10Z,13Z,16Z,19Z)/0:0) + Erucoyl-CoA => Coenzyme A + TG(15:0/22:5(7Z,10Z,13Z,16Z,19Z)/22:1(13Z)); catalyst: Diacylglycerol O-acyltransferase 1 (DGAT1)

Linked pathways
Glycolysis via Dihydroxyacetone phosphate

References
PMID 18238778, PMID 21873652, PMID 16214399, PMID 8944226, PMID 24549054, PMID 7772607, PMID 14702039, PMID 17974005

Pathway: De Novo Triacylglycerol Biosynthesis TG(15:0/22:5(7Z,10Z,13Z,16Z,19Z)/22:1(13Z)) (SMP0017574, PW018449)